Cardiolipin Biosynthesis CL(20:3(11Z,14Z,17Z)/18:0/18:2(9Z,12Z)/20:4(5Z,8Z,11Z,14Z)) (SMP0694358)

Organism: Rattus norvegicus
Category: Metabolite Pathway / Metabolic
Propagated by homology from SMP02

Description
Cardiolipin (CL) is an important component of the inner mitochondrial membrane where it constitutes about 20% of the total lipid composition. It is essential for the optimal function of numerous enzymes that are involved in mitochondrial energy metabolism (Wikipedia). Cardiolipin biosynthesis occurs mainly in the mitochondria, but there also exists an alternative synthesis route for CDP-diacylglycerol that takes place in the endoplasmic reticulum. This second route may supplement this pathway. All membrane-localized enzymes are coloured dark green in the image. First, dihydroxyacetone phosphate (or glycerone phosphate) from glycolysis is used by the cytosolic enzyme glycerol-3-phosphate dehydrogenase [NAD(+)] to synthesize sn-glycerol 3-phosphate. Second, the mitochondrial outer membrane enzyme glycerol-3-phosphate acyltransferase esterifies an acyl-group to the sn-1 position of sn-glycerol 3-phosphate to form 1-acyl-sn-glycerol 3-phosphate (lysophosphatidic acid or LPA). Third, the enzyme 1-acyl-sn-glycerol-3-phosphate acyltransferase converts LPA into phosphatidic acid (PA or 1,2-diacyl-sn-glycerol 3-phosphate) by esterifying an acyl-group to the sn-2 position of the glycerol backbone. PA is then transferred to the inner mitochondrial membrane to continue cardiolipin synthesis. Fourth, magnesium-dependent phosphatidate cytidylyltransferase catalyzes the conversion of PA into CDP-diacylglycerol. Fifth, CDP-diacylglycerol--glycerol-3-phosphate 3-phosphatidyltransferase synthesizes phosphatidylglycerophosphate (PGP). Sixth, phosphatidylglycerophosphatase and protein-tyrosine phosphatase dephosphorylates PGP to form phosphatidylglycerol (PG). Last, cardiolipin synthase catalyzes the synthesis of cardiolipin by transferring a phosphatidyl group from a second CDP-diacylglycerol to PG. It requires a divalent metal cation cofactor.

References
PMID 15057822, PMID 22673903, PMID 15489334, PMID 15632090